blankName (saracardoso/Metabolic_Models): Transport reactions (part 20 of 22)
Organism: Homo sapiens
4034 reactions and 586 genes.

3583. MAR07719
   uridine [cytosol] ⇌ uridine [mitochondria]
   Genes: SLC29A1
   MetaNetX MNXR105165

3584. MAR08862
   uridine [cytosol] → uridine [nucleus]
   MetaNetX MNXR105165 Closed in the default model.

3585. MAR07718
   uridine [cytosol] → uridine [lysosome]
   Genes: SLC29A3
   MetaNetX MNXR105165 Closed in the default model.

3586. MAR06358
   2 Na+ [extracellular] + uridine [extracellular] → 2 Na+ [cytosol] + uridine [cytosol]
   Genes: SLC28A3
   Evidence: PMID 12856181
   MetaNetX MNXR105168 Closed in the default model.

3587. Uridine Transport in via Proton Symport Reversible (MAR11418)
   H+ [extracellular] + uridine [extracellular] → H+ [cytosol] + uridine [cytosol]
   Genes: SLC28A3
   Rhea 29954, 29951; MetaNetX MNXR105166 Closed in the default model.

3588. MAR05039
   deoxyadenosine [extracellular] + Na+ [extracellular] → deoxyadenosine [cytosol] + Na+ [cytosol]
   Genes: SLC28A1
   Evidence: PMID 12856181, 10772724
   MetaNetX MNXR105433 Closed in the default model.

3589. MAR06367
   deoxyadenosine [cytosol] ⇌ deoxyadenosine [extracellular]
   Genes: SLC29A1 or SLC29A2
   Evidence: PMID 12838422, 12006583, 14747464, 16595656, 17187757, 17279066, 7479738
   MetaNetX MNXR97081

3590. MAR06363
   deoxyadenosine [extracellular] + 2 Na+ [extracellular] → deoxyadenosine [cytosol] + 2 Na+ [cytosol]
   Genes: SLC28A3
   Evidence: PMID 12856181 Closed in the default model.

3591. MAR05040
   deoxycytidine [extracellular] + Na+ [extracellular] → deoxycytidine [cytosol] + Na+ [cytosol]
   Genes: SLC28A1
   Evidence: PMID 12856181, 10772724
   MetaNetX MNXR105434 Closed in the default model.

3592. MAR06368
   deoxycytidine [cytosol] ⇌ deoxycytidine [extracellular]
   Genes: SLC29A1 or SLC29A2
   Evidence: PMID 12838422, 12006583, 14747464, 16595656, 17187757, 17279066, 7479738
   MetaNetX MNXR97208

3593. MAR06364
   deoxycytidine [extracellular] + 2 Na+ [extracellular] → deoxycytidine [cytosol] + 2 Na+ [cytosol]
   Genes: SLC28A3
   Evidence: PMID 12856181 Closed in the default model.

3594. MAR08475
   deoxycytidine [cytosol] ⇌ deoxycytidine [mitochondria]
   Genes: SLC29A1 or SLC29A2
   Evidence: PMID 12838422, 12006583, 14747464, 16595656, 17187757, 17279066, 7479738

3595. MAR08476
   deoxycytidine [cytosol] ⇌ deoxycytidine [nucleus]
   Genes: SLC29A1 or SLC29A2
   Evidence: PMID 12838422, 12006583, 14747464, 16595656, 17187757, 17279066, 7479738

3596. MAR05041
   deoxyguanosine [extracellular] + Na+ [extracellular] → deoxyguanosine [cytosol] + Na+ [cytosol]
   Genes: SLC28A2
   Evidence: PMID 12856181, 10772724
   MetaNetX MNXR105435 Closed in the default model.

3597. MAR06366
   deoxyguanosine [cytosol] ⇌ deoxyguanosine [extracellular]
   Genes: SLC29A1 or SLC29A2
   Evidence: PMID 12838422, 12006583, 14747464, 16595656, 17187757, 17279066, 7479738
   MetaNetX MNXR97324

3598. MAR06359
   deoxyguanosine [extracellular] + 2 Na+ [extracellular] → deoxyguanosine [cytosol] + 2 Na+ [cytosol]
   Genes: SLC28A3
   Evidence: PMID 12856181 Closed in the default model.

3599. MAR04997
   deoxyguanosine [cytosol] → deoxyguanosine [mitochondria]
   Genes: SLC29A1 or SLC29A2
   Evidence: PMID 12006583, 16595656, 17187757, 3566277
   MetaNetX MNXR97324

3600. MAR05444
   ATP [cytosol] + H2O [cytosol] + S-glutathionyl-2-4-dinitrobenzene [cytosol] → ADP [cytosol] + H+ [cytosol] + Pi [cytosol] + S-glutathionyl-2-4-dinitrobenzene [extracellular]
   Genes: ABCC5
   MetaNetX MNXR105502

3601. MAR05445
   ATP [cytosol] + H2O [cytosol] + S-glutathionyl-ethacrynic acid [cytosol] → ADP [cytosol] + H+ [cytosol] + Pi [cytosol] + S-glutathionyl-ethacrynic acid [extracellular]
   Genes: ABCC5
   MetaNetX MNXR105503

3602. MAR05987
   Fe2+ [extracellular] + H+ [extracellular] → Fe2+ [cytosol] + H+ [cytosol]
   Genes: SLC11A1 or SLC11A2 or SLC40A1
   Evidence: PMID 14530970
   Rhea 29581, 29579; MetaNetX MNXR99505

3603. MAR09197
   Fe2+ [cytosol] → Fe2+ [extracellular]
   Genes: SLC40A1
   Rhea 28487, 28486 Closed in the default model.

3604. MAR05420
   Fe2+ [cytosol] → Fe2+ [mitochondria]
   Genes: SLC25A37 or SLC25A28
   MetaNetX MNXR99501

3605. Transport of Iron (Fe2+), Mitochondrial (MAR01046)
   Fe2+ [cytosol] + H+ [inner mitochondria] → Fe2+ [mitochondria] + H+ [mitochondria]
   Evidence: PMID 10383398, 12755454
   MetaNetX MNXR99501 Closed in the default model.

3606. MAR05989
   H+ [extracellular] + zinc [extracellular] → H+ [cytosol] + zinc [cytosol]
   Genes: SLC7A6 or SLC39A14 or SLC11A2 or SLC39A8 or SLC39A5 or SLC39A6 or SLC39A3 or SLC39A1 or SLC39A4 or SLC39A2 or SLC39A10
   Evidence: PMID 14530970
   MetaNetX MNXR105981 Closed in the default model.

3607. MAR06370
   zinc [cytosol] → zinc [extracellular]
   Genes: SLC30A1
   Evidence: PMID 12748859
   MetaNetX MNXR105280 Closed in the default model.

3608. MAR06059
   H+ [extracellular] + thiamin [extracellular] → H+ [cytosol] + thiamin [cytosol]
   Genes: SLC19A2 or SLC19A3
   Evidence: PMID 14770311
   MetaNetX MNXR104829 Closed in the default model.

3609. Transport of Thiamine (MAR07592)
   ATP [cytosol] + H2O [cytosol] + thiamin [cytosol] → ADP [cytosol] + H+ [cytosol] + Pi [cytosol] + thiamin [extracellular]
   Evidence: PMID 10964259, 8254515
   MetaNetX MNXR104816 Closed in the default model.

3610. Thiamine Transprot (Passive - Red Blood Cell) (MAR11320)
   thiamin [extracellular] ⇌ thiamin [cytosol]
   Evidence: PMID 21749716
   MetaNetX MNXR104831

3611. Thiamine Transport in via Proton Antiport (MAR11433)
   H+ [cytosol] + thiamin [extracellular] → H+ [extracellular] + thiamin [cytosol]
   Genes: SLC19A2 or SLC19A3
   MetaNetX MNXR104829 Closed in the default model.

3612. MAR06110
   bilirubin [extracellular] + HCO3- [cytosol] + S-glutathionyl-ethacrynic acid [cytosol] → bilirubin [cytosol] + HCO3- [extracellular] + S-glutathionyl-ethacrynic acid [extracellular]
   Genes: SLCO1A2 and SLCO1B3
   Evidence: PMID 14579113, 11076396
   MetaNetX MNXR106102 Closed in the default model.

3613. MAR06185
   HCO3- [cytosol] + prostaglandin D2 [extracellular] + S-glutathionyl-2-4-dinitrobenzene [cytosol] → HCO3- [extracellular] + prostaglandin D2 [cytosol] + S-glutathionyl-2-4-dinitrobenzene [extracellular]
   Genes: SLCO1B1
   Evidence: PMID 14579113, 11076396
   MetaNetX MNXR106176 Closed in the default model.

3614. MAR06186
   HCO3- [cytosol] + prostaglandin D2 [extracellular] + S-glutathionyl-ethacrynic acid [cytosol] → HCO3- [extracellular] + prostaglandin D2 [cytosol] + S-glutathionyl-ethacrynic acid [extracellular]
   Genes: SLCO1B1
   Evidence: PMID 14579113, 11076396
   MetaNetX MNXR106177 Closed in the default model.

3615. MAR06201
   HCO3- [cytosol] + prostaglandin F2alpha [extracellular] + S-glutathionyl-ethacrynic acid [cytosol] → HCO3- [extracellular] + prostaglandin F2alpha [cytosol] + S-glutathionyl-ethacrynic acid [extracellular]
   Genes: SLCO1B1
   Evidence: PMID 14579113, 11076396
   MetaNetX MNXR106192 Closed in the default model.

3616. MAR06354
   deoxyinosine [extracellular] + Na+ [extracellular] → deoxyinosine [cytosol] + Na+ [cytosol]
   Genes: SLC28A2 or SLC28A3
   Evidence: PMID 12856181, 10772724
   MetaNetX MNXR106296 Closed in the default model.

3617. MAR06369
   deoxyinosine [cytosol] → deoxyinosine [extracellular]
   Genes: SLC29A1 or SLC29A2
   Evidence: PMID 12838422, 12006583, 14747464, 16595656, 17187757, 17279066, 7479738
   MetaNetX MNXR97466

3618. MAR06365
   deoxyinosine [extracellular] + 2 Na+ [extracellular] → deoxyinosine [cytosol] + 2 Na+ [cytosol]
   Genes: SLC28A3
   Evidence: PMID 12856181 Closed in the default model.

3619. MAR06991
   nitrite [cytosol] ⇌ nitrite [extracellular]
   Rhea 28986, 28983

3620. Nitrite Dioxide Transport, Assumed Diffusion (MAR12088)
   H+ [extracellular] + nitrite [extracellular] → H+ [cytosol] + nitrite [cytosol]
   Rhea 28982, 28979; MetaNetX MNXR101984 Closed in the default model.

3621. MAR07629, EC 3.6.3.8
   ATP [cytosol] + 2 Ca2+ [cytosol] + H2O [cytosol] → ADP [cytosol] + 2 Ca2+ [extracellular] + H+ [cytosol] + Pi [cytosol]
   Genes: ATP2C1 or ATP2B4 or ATP2C2 or ATP2B3 or ATP2B1 or ATP2A3 or ATP2B2 or ATP2A2 or ATP2A1
   MetaNetX MNXR96438 Closed in the default model.

3622. Na+/Ca2+-NH4+ Antiport (MAR01529)
   Ca2+ [extracellular] + 4 Na+ [cytosol] + NH4+ [extracellular] → Ca2+ [cytosol] + 4 Na+ [extracellular] + NH4+ [cytosol]
   Genes: SLC24A1 or SLC24A2
   Evidence: PMID 10484410, 10662833, 11294880, 12379639, 14770312, 9478004
   MetaNetX MNXR101921 Closed in the default model.

3623. MAR07630
   Ca2+ [cytosol] + 3 Na+ [extracellular] → Ca2+ [extracellular] + 3 Na+ [cytosol]
   Genes: SLC8A3 or SLC8A2 or SLC8A1
   MetaNetX MNXR96461 Closed in the default model.

3624. Transport of Homocarnosine (MAR10371)
   Ca2+ [cytosol] + H+ [extracellular] + homocarnosine [cytosol] ⇌ Ca2+ [extracellular] + H+ [cytosol] + homocarnosine [extracellular]
   Evidence: PMID 24514908

3625. Calcium (Ca+2) Transport via Diffusion (Extracellular to Cytosol) (MAR11311)
   Ca2+ [extracellular] → Ca2+ [cytosol]
   Evidence: PMID 21749716
   MetaNetX MNXR96436 Closed in the default model.

3626. MAR07631
   Ca2+ [cytosol] + K+ [cytosol] + 4 Na+ [extracellular] → Ca2+ [extracellular] + K+ [extracellular] + 4 Na+ [cytosol]
   Genes: SLC24A1 or SLC24A4 or SLC24A2 or SLC24A3 or SLC24A5
   MetaNetX MNXR101920 Closed in the default model.

3627. MAR07632
   Ca2+ [cytosol] + 4 Na+ [extracellular] + NH3 [cytosol] → Ca2+ [extracellular] + 4 Na+ [cytosol] + NH3 [extracellular]
   Genes: SLC24A1 or SLC24A2
   MetaNetX MNXR101921 Closed in the default model.

3628. Ca ATPase (MAR00119), EC 3.6.3.6
   ATP [cytosol] + Ca2+ [cytosol] + H2O [cytosol] → ADP [cytosol] + Ca2+ [extracellular] + H+ [extracellular] + Pi [cytosol]
   Genes: ATP2B4 or ATP2B3 or ATP2B1 or ATP2B2
   Evidence: PMID 7876199, 8396145
   MetaNetX MNXR96438

3629. MAR07639
   D-aspartate [extracellular] + H+ [extracellular] + K+ [cytosol] + 3 Na+ [extracellular] → D-aspartate [cytosol] + H+ [cytosol] + K+ [extracellular] + 3 Na+ [cytosol]
   Genes: SLC1A3 or SLC1A6 or SLC1A1 or SLC1A2 or SLC1A7
   MetaNetX MNXR96082 Closed in the default model.

3630. MAR07640
   D-aspartate [cytosol] ⇌ D-aspartate [peroxisome]
   MetaNetX MNXR96081

3631. D-Aspartate Transport, Extracellular (MAR07809)
   D-aspartate [cytosol] ⇌ D-aspartate [extracellular]
   MetaNetX MNXR96081

3632. MAR07650
   ATP [cytosol] + estradiol-17beta 3-glucuronide [cytosol] + H2O [cytosol] → ADP [cytosol] + estradiol-17beta 3-glucuronide [extracellular] + H+ [cytosol] + Pi [cytosol]
   Genes: ABCC4
   MetaNetX MNXR97953

3633. MAR07651
   estradiol-17beta 3-glucuronide [extracellular] + HCO3- [cytosol] → estradiol-17beta 3-glucuronide [cytosol] + HCO3- [extracellular]
   Genes: SLCO1A2 or SLCO4A1 or SLCO1B3 or SLCO1B1 or SLCO1C1
   MetaNetX MNXR97952

3634. MAR07649
   estradiol-17beta 3-glucuronide [cytosol] ⇌ estradiol-17beta 3-glucuronide [endoplasmic reticulum]
   Genes: SLCO1A2 or SLCO4A1 or SLCO1B3 or SLCO1B1 or SLCO1C1
   MetaNetX MNXR97954

3635. 17Beta-Estradiol 3-Glucosiduronic Acid Transport by ABCa8 (MAR09879)
   ATP [cytosol] + estradiol-17beta 3-glucuronide [extracellular] + H2O [cytosol] → ADP [cytosol] + estradiol-17beta 3-glucuronide [cytosol] + H+ [cytosol] + Pi [cytosol]
   Genes: ABCA8 Closed in the default model.

3636. MAR07666
   biotin [extracellular] + H+ [extracellular] → biotin [cytosol] + H+ [cytosol]
   Genes: SLC16A1
   MetaNetX MNXR96334

3637. MAR07665
   biotin [cytosol] ⇌ biotin [nucleus]
   Rhea 28461, 28458; MetaNetX MNXR96333

3638. Release of Biotin Across the Basolatral Membrane (MAR06870)
   biotin [cytosol] → biotin [extracellular]
   Evidence: PMID 1953660, 21749321
   Rhea 28459, 28458; MetaNetX MNXR96333

3639. MAR07667
   ATP [cytosol] + biotin [extracellular] + H2O [cytosol] + 2 Na+ [extracellular] → ADP [cytosol] + biotin [cytosol] + H+ [cytosol] + 2 Na+ [cytosol] + Pi [cytosol]
   Genes: SLC5A6
   MetaNetX MNXR96336

3640. MAR09609
   biotin [extracellular] + 2 Na+ [extracellular] → biotin [cytosol] + 2 Na+ [cytosol]
   Genes: SLC5A6

3641. Biotin Transport via Sodium Symport (MAR00094)
   ATP [cytosol] + biotin [extracellular] + H2O [cytosol] + Na+ [extracellular] → ADP [cytosol] + biotin [cytosol] + H+ [cytosol] + Na+ [cytosol] + Pi [cytosol]
   Genes: SLC5A6
   Evidence: PMID 10329687, 10334869, 12646417, 15561972, 9516450
   MetaNetX MNXR96336

3642. Biotin Uptake (Antiport) (MAR00095)
   biotin [extracellular] + H+ [cytosol] → biotin [cytosol] + H+ [extracellular]
   Genes: SLC19A3
   Evidence: PMID 14770311, 15623830
   MetaNetX MNXR96337 Closed in the default model.

3643. MAR08015
   vitamin D3 [cytosol] → vitamin D3 [extracellular]
   MetaNetX MNXR105203

3644. MAR08076
   2 HCO3- [cytosol] + Na+ [cytosol] → 2 HCO3- [extracellular] + Na+ [extracellular]
   Genes: SLC4A7 or SLC4A4 or SLC4A9 or SLC4A5
   MetaNetX MNXR94798 Closed in the default model.

3645. MAR08077
   3 HCO3- [cytosol] + Na+ [cytosol] → 3 HCO3- [extracellular] + Na+ [extracellular]
   Genes: SLC4A7 or SLC4A4 or SLC4A9 or SLC4A5
   MetaNetX MNXR94894 Closed in the default model.

3646. MAR08364
   acetone [extracellular] + H+ [extracellular] → acetone [cytosol] + H+ [cytosol]
   Genes: SLC16A7 or SLC16A3 or SLC16A1
   MetaNetX MNXR95230

3647. MAR08365
   acetone [cytosol] + H+ [inner mitochondria] → acetone [mitochondria] + H+ [mitochondria]
   Genes: SLC16A1
   MetaNetX MNXR95230

3648. Free Diffusion (MAR02222)
   acetone [mitochondria] → acetone [extracellular]
   Evidence: PMID 4358819

3649. MAR08635
   bilirubin [extracellular] + HCO3- [cytosol] → bilirubin [cytosol] + HCO3- [extracellular]
   Genes: SLCO1B1
   MetaNetX MNXR96261 Closed in the default model.

3650. MAR08922
   2 ATP [cytosol] + 2 H2O [cytosol] + 3 L-metanephrine [cytosol] → 2 ADP [cytosol] + 2 H+ [cytosol] + 3 L-metanephrine [extracellular] + 2 Pi [cytosol]
   MetaNetX MNXR101465

3651. Transport of Metanephrine (MAR10480)
   L-metanephrine [extracellular] → L-metanephrine [cytosol]
   Evidence: PMID 24870542 Closed in the default model.

3652. Metanephrine Secretion via Secretory Vesicle (ATP Driven) (MAR01518), EC 1.1.1.37
   ATP [cytosol] + H2O [cytosol] + L-metanephrine [cytosol] → ADP [cytosol] + H+ [cytosol] + L-metanephrine [extracellular] + Pi [cytosol]
   MetaNetX MNXR101465 Closed in the default model.

3653. MAR08923
   ATP [cytosol] + H2O [cytosol] + phylloquinone [extracellular] → ADP [cytosol] + H+ [cytosol] + phylloquinone [cytosol] + Pi [cytosol]
   MetaNetX MNXR102652 Closed in the default model.

3654. Transport of Vitamin K into Lymph (MAR07659)
   phylloquinone [cytosol] → phylloquinone [extracellular]
   Evidence: PMID 18841274
   MetaNetX MNXR105205 Closed in the default model.

3655. MAR08929
   D-proline [extracellular] + H+ [extracellular] → D-proline [cytosol] + H+ [cytosol]
   Genes: SLC36A1
   MetaNetX MNXR103188 Closed in the default model.

3656. D-Proline Transport, Extracellular (MAR08988)
   D-proline [cytosol] → D-proline [extracellular]
   MetaNetX MNXR103209 Closed in the default model.

3657. MAR08932
   HCO3- [cytosol] + prostaglandin D2 [extracellular] → HCO3- [extracellular] + prostaglandin D2 [cytosol]
   Genes: SLCO2A1
   MetaNetX MNXR103198 Closed in the default model.

3658. MAR09178
   etiocholanolone [cytosol] ⇌ etiocholanolone [extracellular]

3659. MAR09180
   D-ornithine [cytosol] ⇌ D-ornithine [extracellular]

3660. MAR09195
   creatinine [cytosol] ⇌ creatinine [extracellular]
   Genes: SLC22A2

3661. MAR09619
   creatinine [extracellular] + H+ [extracellular] → creatinine [cytosol] + H+ [cytosol]
   Genes: SLC47A1 or SLC47A2 Closed in the default model.

3662. MAR09649
   coproporphyrin I [cytosol] ⇌ coproporphyrin I [extracellular]

3663. Transport by OATP1B Carriers into Extracellular Space (MAR11797)
   coproporphyrin I [extracellular] + HCO3- [cytosol] → coproporphyrin I [cytosol] + HCO3- [extracellular]
   Genes: SLCO1B3 or SLCO1B1
   Evidence: PMID 26383540 Closed in the default model.

3664. Transport by Atb Binding Cassette Transporter ABCc2 into Extracellular Space (MAR11776), EC 3.6.3.44
   ATP [cytosol] + coproporphyrin I [cytosol] + H2O [cytosol] → ADP [cytosol] + coproporphyrin I [extracellular] + H+ [cytosol] + Pi [cytosol]
   Genes: ABCC2
   Evidence: PMID 19656454 Closed in the default model.

3665. MAR09650
   coproporphyrin III [cytosol] ⇌ coproporphyrin III [extracellular]

3666. Transport by OATP1B Carriers into Extracellular Space (MAR11798), EC 3.6.3.44
   coproporphyrin III [extracellular] + HCO3- [cytosol] → coproporphyrin III [cytosol] + HCO3- [extracellular]
   Genes: SLCO1B3 or SLCO1B1 or SLCO2B1
   Evidence: PMID 26383540 Closed in the default model.

3667. Transport by Atb Binding Cassette Transporter ABCc2 into Extracellular Space (MAR11799)
   ATP [cytosol] + coproporphyrin III [cytosol] + H2O [cytosol] → ADP [cytosol] + coproporphyrin III [extracellular] + H+ [cytosol] + Pi [cytosol]
   Genes: ABCC2 or ABCB6
   Evidence: PMID 19656454, 25573285 Closed in the default model.

3668. MAR02116
   vitamin D3 [cytosol] + H+ [inner mitochondria] → H+ [mitochondria] + vitamin D3 [mitochondria]
   Genes: FOSL1 Closed in the default model.

3669. Vitamin D3 Transport from Mitochondria (MAR01822)
   vitamin D3 [mitochondria] → vitamin D3 [cytosol]
   MetaNetX MNXR105203 Closed in the default model.

3670. Vitamin D3 Transport in Mitochondria (MAR01823)
   vitamin D3 [cytosol] → vitamin D3 [mitochondria]
   MetaNetX MNXR105203 Closed in the default model.

3671. MAR02127
   calcitriol [cytosol] ⇌ calcitriol [mitochondria]

3672. MAR02141, EC 1.14.13.126
   calcitriol + H+ + NADPH + O2 → calcitetrol + H2O + NADP+  (mitochondria)
   Genes: CYP24A1
   KEGG R09515

3673. MAR04743
   5-aminolevulinate [cytosol] → 5-aminolevulinate [mitochondria]
   Rhea 64819, 64816; MetaNetX MNXR95062 Closed in the default model.

3674. MAR06332
   ATP [mitochondria] + dADP [cytosol] → ATP [cytosol] + dADP [mitochondria]
   Genes: SLC25A19
   Evidence: PMID 14598172
   MetaNetX MNXR97631

3675. MAR07804
   dADP [mitochondria] + dCDP [cytosol] ⇌ dADP [cytosol] + dCDP [mitochondria]
   Genes: SLC25A19
   MetaNetX MNXR97628

3676. MAR06335
   ADP [mitochondria] + dADP [cytosol] → ADP [cytosol] + dADP [mitochondria]
   Genes: SLC25A19
   Evidence: PMID 14598172
   MetaNetX MNXR97630

3677. MAR07806
   dADP [mitochondria] + dGDP [cytosol] ⇌ dADP [cytosol] + dGDP [mitochondria]
   Genes: SLC25A19
   MetaNetX MNXR97629

3678. MAR07812
   dADP [cytosol] + dUDP [mitochondria] ⇌ dADP [mitochondria] + dUDP [cytosol]
   Genes: SLC25A19
   MetaNetX MNXR97634

3679. MAR07820
   dADP [cytosol] + dTDP [mitochondria] ⇌ dADP [mitochondria] + dTDP [cytosol]
   Genes: SLC25A19
   MetaNetX MNXR97642

3680. MAR07831
   dADP [mitochondria] + dUTP [cytosol] → dADP [cytosol] + dUTP [mitochondria]
   Genes: SLC25A19
   MetaNetX MNXR97653

3681. MAR07838
   dADP [mitochondria] + dTTP [cytosol] → dADP [cytosol] + dTTP [mitochondria]
   Genes: SLC25A19
   MetaNetX MNXR97662

3682. MAR07844
   dADP [mitochondria] + dCTP [cytosol] → dADP [cytosol] + dCTP [mitochondria]
   Genes: SLC25A19
   MetaNetX MNXR97667

3683. MAR07847
   dADP [mitochondria] + dGTP [cytosol] → dADP [cytosol] + dGTP [mitochondria]
   Genes: SLC25A19
   MetaNetX MNXR97672

3684. MAR07854
   dADP [mitochondria] + dATP [cytosol] → dADP [cytosol] + dATP [mitochondria]
   Genes: SLC25A19
   MetaNetX MNXR97175

3685. MAR07808
   dTDP [cytosol] + dUDP [mitochondria] ⇌ dTDP [mitochondria] + dUDP [cytosol]
   Genes: SLC25A19
   MetaNetX MNXR97632

3686. MAR07818
   dGDP [cytosol] + dTDP [mitochondria] ⇌ dGDP [mitochondria] + dTDP [cytosol]
   Genes: SLC25A19
   MetaNetX MNXR97641

3687. MAR07810
   dGDP [cytosol] + dUDP [mitochondria] ⇌ dGDP [mitochondria] + dUDP [cytosol]
   Genes: SLC25A19
   MetaNetX MNXR97633

3688. MAR07824
   dCDP [mitochondria] + dGDP [cytosol] ⇌ dCDP [cytosol] + dGDP [mitochondria]
   Genes: SLC25A19
   MetaNetX MNXR97644

3689. MAR07814
   dCDP [cytosol] + dUDP [mitochondria] ⇌ dCDP [mitochondria] + dUDP [cytosol]
   Genes: SLC25A19
   MetaNetX MNXR97635

3690. MAR07822
   dCDP [cytosol] + dTDP [mitochondria] ⇌ dCDP [mitochondria] + dTDP [cytosol]
   Genes: SLC25A19
   MetaNetX MNXR97643

3691. MAR07830
   dATP [cytosol] + dCDP [mitochondria] → dATP [mitochondria] + dCDP [cytosol]
   Genes: SLC25A19
   MetaNetX MNXR97652

3692. MAR07825
   ADP [mitochondria] + dCDP [cytosol] → ADP [cytosol] + dCDP [mitochondria]
   Genes: SLC25A19
   MetaNetX MNXR97646

3693. MAR07832
   dCDP [mitochondria] + dUTP [cytosol] → dCDP [cytosol] + dUTP [mitochondria]
   Genes: SLC25A19
   MetaNetX MNXR97654

3694. MAR07826
   ATP [mitochondria] + dCDP [cytosol] → ATP [cytosol] + dCDP [mitochondria]
   Genes: SLC25A19
   MetaNetX MNXR97647

3695. MAR07840
   dCDP [mitochondria] + dTTP [cytosol] → dCDP [cytosol] + dTTP [mitochondria]
   Genes: SLC25A19
   MetaNetX MNXR97664

3696. MAR07841
   dCDP [mitochondria] + dCTP [cytosol] → dCDP [cytosol] + dCTP [mitochondria]
   Genes: SLC25A19
   MetaNetX MNXR97204

3697. MAR07852
   dCDP [mitochondria] + dGTP [cytosol] → dCDP [cytosol] + dGTP [mitochondria]
   Genes: SLC25A19
   MetaNetX MNXR97676

3698. MAR07815
   ATP [mitochondria] + dTDP [cytosol] → ATP [cytosol] + dTDP [mitochondria]
   Genes: SLC25A19
   MetaNetX MNXR97639

3699. MAR07827
   dTDP [mitochondria] + dUTP [cytosol] → dTDP [cytosol] + dUTP [mitochondria]
   Genes: SLC25A19
   MetaNetX MNXR97649

3700. MAR07816
   ADP [mitochondria] + dTDP [cytosol] → ADP [cytosol] + dTDP [mitochondria]
   Genes: SLC25A19
   MetaNetX MNXR97640

3701. MAR07836
   dTDP [mitochondria] + dTTP [cytosol] → dTDP [cytosol] + dTTP [mitochondria]
   Genes: SLC25A19
   MetaNetX MNXR97660

3702. MAR07856
   dTDP [cytosol] → dTDP [nucleus]
   MetaNetX MNXR97803 Closed in the default model.

3703. MAR07848
   dATP [cytosol] + dTDP [mitochondria] → dATP [mitochondria] + dTDP [cytosol]
   Genes: SLC25A19
   MetaNetX MNXR97673

3704. MAR07850
   dGTP [cytosol] + dTDP [mitochondria] → dGTP [mitochondria] + dTDP [cytosol]
   Genes: SLC25A19
   MetaNetX MNXR97675

3705. MAR06334
   ATP [mitochondria] + dUDP [cytosol] → ATP [cytosol] + dUDP [mitochondria]
   Genes: SLC25A19
   Evidence: PMID 14598172
   MetaNetX MNXR97637

3706. MAR07828
   dUDP [mitochondria] + dUTP [cytosol] → dUDP [cytosol] + dUTP [mitochondria]
   Genes: SLC25A19
   MetaNetX MNXR97650

3707. MAR06337
   ADP [mitochondria] + dUDP [cytosol] → ADP [cytosol] + dUDP [mitochondria]
   Genes: SLC25A19
   Evidence: PMID 14598172
   MetaNetX MNXR97636

3708. MAR07835
   dTTP [cytosol] + dUDP [mitochondria] → dTTP [mitochondria] + dUDP [cytosol]
   Genes: SLC25A19
   MetaNetX MNXR97659

3709. MAR07858
   dUDP [cytosol] → dUDP [nucleus]
   MetaNetX MNXR97812 Closed in the default model.

3710. MAR07839
   dATP [cytosol] + dUDP [mitochondria] → dATP [mitochondria] + dUDP [cytosol]
   Genes: SLC25A19
   MetaNetX MNXR97663

3711. MAR07842
   dCTP [cytosol] + dUDP [mitochondria] → dCTP [mitochondria] + dUDP [cytosol]
   Genes: SLC25A19
   MetaNetX MNXR97665

3712. MAR07849
   dGTP [cytosol] + dUDP [mitochondria] → dGTP [mitochondria] + dUDP [cytosol]
   Genes: SLC25A19
   MetaNetX MNXR97674

3713. MAR07829
   dGDP [mitochondria] + dUTP [cytosol] → dGDP [cytosol] + dUTP [mitochondria]
   Genes: SLC25A19
   MetaNetX MNXR97651

3714. MAR06333
   ATP [mitochondria] + dGDP [cytosol] → ATP [cytosol] + dGDP [mitochondria]
   Genes: SLC25A19
   Evidence: PMID 14598172
   MetaNetX MNXR97648

3715. MAR07837
   dGDP [mitochondria] + dTTP [cytosol] → dGDP [cytosol] + dTTP [mitochondria]
   Genes: SLC25A19
   MetaNetX MNXR97661

3716. MAR06336
   ADP [mitochondria] + dGDP [cytosol] → ADP [cytosol] + dGDP [mitochondria]
   Genes: SLC25A19
   Evidence: PMID 14598172
   MetaNetX MNXR106294

3717. MAR07843
   dCTP [cytosol] + dGDP [mitochondria] → dCTP [mitochondria] + dGDP [cytosol]
   Genes: SLC25A19
   MetaNetX MNXR97666

3718. MAR07851
   dGDP [mitochondria] + dGTP [cytosol] → dGDP [cytosol] + dGTP [mitochondria]
   Genes: SLC25A19
   MetaNetX MNXR97327

3719. MAR07853
   dATP [cytosol] + dGDP [mitochondria] → dATP [mitochondria] + dGDP [cytosol]
   Genes: SLC25A19
   MetaNetX MNXR97677

3720. MAR09179
   D-ornithine [cytosol] → D-ornithine [peroxisome] Closed in the default model.

3721. Transport of Ornithine, Peroxisomal (MAR11843)
   D-ornithine [peroxisome] + H+ [cytosol] ⇌ D-ornithine [cytosol] + H+ [peroxisome]
   Evidence: PMID 12807890

3722. Transport of Ornithine, Extracellular Space (MAR11844)
   D-ornithine [cytosol] + H+ [extracellular] → D-ornithine [extracellular] + H+ [cytosol]
   Evidence: PMID 12807890 Closed in the default model.

3723. MAR05424
   N-acetylneuraminate [cytosol] ⇌ N-acetylneuraminate [nucleus]
   Rhea 28994, 28991; MetaNetX MNXR95292

3724. MAR08828
   PI pool [cytosol] ⇌ PI pool [nucleus]
   MetaNetX MNXR102336

3725. MAR08894
   GMP [cytosol] → GMP [nucleus]
   MetaNetX MNXR100386 Closed in the default model.

3726. MAR07196
   H+ [cytosol] + N-acetylneuraminate [cytosol] ⇌ H+ [lysosome] + N-acetylneuraminate [lysosome]
   Genes: SLC17A5
   Rhea 28990, 28987; MetaNetX MNXR95291

3727. MAR07727
   GMP [cytosol] → GMP [lysosome] Closed in the default model.

3728. MAR07331
   GMP [cytosol] ⇌ GMP [Golgi apparatus]
   MetaNetX MNXR100386

3729. MAR07733
   GDP-L-fucose [cytosol] + GMP [Golgi apparatus] ⇌ GDP-L-fucose [Golgi apparatus] + GMP [cytosol]
   Genes: SLC35C1
   MetaNetX MNXR100089

3730. MAR01672
   7alpha-hydroxycholest-4-en-3-one [cytosol] ⇌ 7alpha-hydroxycholest-4-en-3-one [endoplasmic reticulum]
   Evidence: PMID 12543708
   MetaNetX MNXR105234

3731. Active Transport (MAR02297)
   7alpha-hydroxycholest-4-en-3-one [endoplasmic reticulum] + ATP [endoplasmic reticulum] + H2O [endoplasmic reticulum] → 7alpha-hydroxycholest-4-en-3-one [cytosol] + ADP [endoplasmic reticulum] + H+ [endoplasmic reticulum] + Pi [endoplasmic reticulum]
   Evidence: PMID 12543708
   MetaNetX MNXR105427 Closed in the default model.

3732. Transport of 7Alpha-Hydroxycholest-4-En-3-One, Active Transport (MAR11383)
   7alpha-hydroxycholest-4-en-3-one [cytosol] + ATP [cytosol] + H2O [cytosol] → ADP [cytosol] + H+ [cytosol] + Pi [cytosol] + 7alpha-hydroxycholest-4-en-3-one [extracellular]
   Genes: ABCB11 or ABCC3 or ABCC11
   Evidence: PMID 19498215

3733. Transport of 7Alpha-Hydroxycholest-4-En-3-One, Sodium Symport (MAR11384)
   7alpha-hydroxycholest-4-en-3-one [cytosol] + Na+ [cytosol] → Na+ [extracellular] + 7alpha-hydroxycholest-4-en-3-one [extracellular]
   Genes: SLC10A1
   Evidence: PMID 19498215 Closed in the default model.

3734. MAR05203
   apoB100 [cytosol] → apoB100 [endoplasmic reticulum]
   Evidence: PMID 12006608 Closed in the default model.

3735. MAR05211
   apoE [cytosol] → apoE [endoplasmic reticulum]
   Evidence: PMID 12006608 Closed in the default model.

3736. MAR09177
   etiocholanolone [cytosol] ⇌ etiocholanolone [endoplasmic reticulum]

3737. Transport of 3Alpha-Hydroxy-5Beta-Androstan-17-One, Endoplasmatic Reticulum (MAR11853)
   ATP [cytosol] + etiocholanolone [endoplasmic reticulum] + H2O [cytosol] → ADP [cytosol] + etiocholanolone [cytosol] + H+ [cytosol] + Pi [cytosol]
   Evidence: PMID 15290871 Closed in the default model.

3738. Transport of 3Alpha-Hydroxy-5Beta-Androstan-17-One, Extracellular (MAR11759)
   ATP [cytosol] + etiocholanolone [cytosol] + H2O [cytosol] → ADP [cytosol] + etiocholanolone [extracellular] + H+ [cytosol] + Pi [cytosol]
   Genes: ABCB1
   Evidence: PMID 15290871

3739. Transport of Pristanoyl Coenzyme A, Peroxisomal (MAR01647)
   Pristanoyl Coenzyme A [peroxisome] → Pristanoyl Coenzyme A [cytosol]
   MetaNetX MNXR103184 Closed in the default model.

3740. Transport of Pristanoylcoa from Cytosol to Peroxisomes. (MAR06775)
   ATP [cytosol] + H2O [cytosol] + Pristanoyl Coenzyme A [cytosol] → ADP [cytosol] + H+ [cytosol] + Pi [cytosol] + Pristanoyl Coenzyme A [peroxisome]
   Genes: ABCD3
   Evidence: PMID 11356164
   MetaNetX MNXR103183

3741. Phosphatidylserine Flippase (MAR01661)
   ATP [cytosol] + H2O [cytosol] + PS-LD pool [extracellular] → ADP [cytosol] + H+ [cytosol] + Pi [cytosol] + PS-LD pool [cytosol]
   Genes: ATP8A1 or ATP10A
   Evidence: PMID 10198212, 10856717, 11353404
   MetaNetX MNXR103247

3742. Phosphatidylserine Flippase (MAR01664)
   ATP [cytosol] + H2O [cytosol] + PS-LD pool [cytosol] → ADP [cytosol] + H+ [cytosol] + Pi [cytosol] + PS-LD pool [mitochondria]
   Genes: ATP8A1 or ATP10A
   Evidence: PMID 10198212, 10856717, 11353404
   MetaNetX MNXR103249

3743. Transport of Phosphatidylserine (MAR01669), EC 2.7.8.8
   PS-LD pool [extracellular] ⇌ PS-LD pool [cytosol]
   MetaNetX MNXR103316

3744. Phosphatidylserine Transport by ABCa1 (MAR09901)
   ATP [cytosol] + H2O [cytosol] + PS-LD pool [cytosol] → ADP [cytosol] + H+ [cytosol] + Pi [cytosol] + PS-LD pool [extracellular]
   Genes: ABCA1

3745. Cholesterol Ester Transporter (MAR01827)
   cholesterol-ester pool [extracellular] ⇌ cholesterol-ester pool [cytosol]
   Evidence: PMID 12840657
   MetaNetX MNXR105236

3746. Transport of Cholesterol Ester (MAR07742)
   cholesterol-ester pool [cytosol] → cholesterol-ester pool [extracellular] Closed in the default model.

3747. Free Diffusion (MAR02225)
   HCO3- [cytosol] → HCO3- [mitochondria]
   Evidence: PMID 911815
   Rhea 28698, 28695; MetaNetX MNXR100484 Closed in the default model.

3748. Release of B12 by SIMPle Diffusion (MAR06873)
   cobamide-coenzyme [cytosol] → cobamide-coenzyme [extracellular]
   MetaNetX MNXR96480 Closed in the default model.

3749. Transport of Adenosylcobalamin into the Intestine (MAR06884)
   cobamide-coenzyme [extracellular] → cobamide-coenzyme [cytosol]
   Genes: CUBN and CBLIF and AMN
   Evidence: PMID 19832808 Closed in the default model.

3750. Transport of Glycylproline by the Apical Pept1 Amino Acid Transporters (MAR06913)
   H+ [extracellular] + Glycylproline [extracellular] → H+ [cytosol] + Glycylproline [cytosol]
   Genes: SLC15A1
   Evidence: PMID 7858848, 14965252, 14977407, 10330047
   MetaNetX MNXR100359 Closed in the default model.

3751. Transport of Glycylproline (MAR10486)
   Glycylproline [cytosol] ⇌ Glycylproline [extracellular]
   Evidence: PMID 24870542

3752. Hydrolysis of Leucylleucine (MAR07149)
   H2O + Leucylleucine → 2 leucine  (cytosol)
   Genes: LAP3
   Evidence: PMID 1908238, 1931152
   MetaNetX MNXR101050 Closed in the default model.

3753. Transport of Leucylleucine by the Apical Pept1 Amino Acid Transporters (MAR07150)
   H+ [extracellular] + Leucylleucine [extracellular] → H+ [cytosol] + Leucylleucine [cytosol]
   Genes: SLC15A1
   Evidence: PMID 7858848, 14965252, 14977407, 10330047
   MetaNetX MNXR101051 Closed in the default model.

3754. Transport of Leucylleucine, Reversible (MAR10485)
   Leucylleucine [cytosol] → Leucylleucine [extracellular]
   Evidence: PMID 24870542 Closed in the default model.

3755. Transport of Prolylglycine by the Apical Pept1 Amino Acid Transporters (MAR07192)
   H+ [extracellular] + L-Prolinylglycine [extracellular] → H+ [cytosol] + L-Prolinylglycine [cytosol]
   Genes: SLC15A1
   Evidence: PMID 7858848, 14965252, 14977407, 10330047
   MetaNetX MNXR103189 Closed in the default model.

3756. Transport of Prolylglycine (MAR10487)
   L-Prolinylglycine [cytosol] ⇌ L-Prolinylglycine [extracellular]
   Evidence: PMID 24870542

3757. Vitamin Transport by ABCa4 (MAR09903)
   ATP [cytosol] + H2O [cytosol] + retinal [extracellular] → ADP [cytosol] + H+ [cytosol] + Pi [cytosol] + retinal [cytosol]
   Genes: ABCA4 Closed in the default model.

3758. Transport of Retinal (MAR10483)
   retinal [cytosol] ⇌ retinal [extracellular]
   Evidence: PMID 24870542

3759. Transport of O-Propanoylcarnitine (MAR09913)
   Na+ [cytosol] + O-propanoylcarnitine [cytosol] → Na+ [extracellular] + O-propanoylcarnitine [extracellular]
   Genes: SLC22A5

3760. Transport of O-Propanoylcarnitine (MAR11275)
   O-propanoylcarnitine [extracellular] → O-propanoylcarnitine [cytosol] Closed in the default model.

3761. Transport of O-Propanoylcarnitine, Sodium Symport (MAR10367)
   O-propanoylcarnitine [cytosol] → O-propanoylcarnitine [extracellular] Closed in the default model.

3762. Transport of 6Z,9Z-Octadecadienoylcarnitine (MAR09914)
   (6Z,9Z)-octadecadienoylcarnitine [cytosol] + Na+ [cytosol] → Na+ [extracellular] + (6Z,9Z)-octadecadienoylcarnitine [extracellular]
   Genes: SLC22A5 Closed in the default model.

3763. Transport of 6Z,9Z-Octadecadienoylcarnitine (MAR11272)
   (6Z,9Z)-octadecadienoylcarnitine [extracellular] ⇌ (6Z,9Z)-octadecadienoylcarnitine [cytosol]

3764. Transport of L-Oleoylcarnitine (MAR09915)
   Na+ [cytosol] + octadecenoylcarnitine(5) [cytosol] → Na+ [extracellular] + octadecenoylcarnitine(5) [extracellular]
   Genes: SLC22A5 Closed in the default model.

3765. Transport of L-Oleoylcarnitine (MAR11274)
   octadecenoylcarnitine(5) [extracellular] ⇌ octadecenoylcarnitine(5) [cytosol]

3766. Transport of O-Octadecanoyl-R-Carnitine (MAR09916)
   Na+ [cytosol] + stearoylcarnitine [cytosol] → Na+ [extracellular] + stearoylcarnitine [extracellular]
   Genes: SLC22A5 Closed in the default model.

3767. Transport of O-Octadecanoyl-R-Carnitine (MAR11277)
   stearoylcarnitine [extracellular] ⇌ stearoylcarnitine [cytosol]

3768. Transport of Palmitoleoyl-Carnitine (MAR09918)
   Na+ [cytosol] + palmitoleoyl-carnitine [cytosol] → Na+ [extracellular] + palmitoleoyl-carnitine [extracellular]
   Genes: SLC22A5 Closed in the default model.

3769. Transport of Palmitoleoyl-Carnitine (MAR11270)
   palmitoleoyl-carnitine [extracellular] ⇌ palmitoleoyl-carnitine [cytosol]

3770. Transport of Elaidic Carnitine, Sodium Symport (MAR09957), EC 3.1.1.4
   (9E)-octadecenoylcarnitine [cytosol] + Na+ [cytosol] → Na+ [extracellular] + (9E)-octadecenoylcarnitine [extracellular] Closed in the default model.

3771. Transport of Elaidic Carnitine (MAR11269)
   (9E)-octadecenoylcarnitine [extracellular] → (9E)-octadecenoylcarnitine [cytosol] Closed in the default model.

3772. Transport of Elaidic Carnitine by Diffusion (MAR10178)
   (9E)-octadecenoylcarnitine [cytosol] → (9E)-octadecenoylcarnitine [extracellular] Closed in the default model.

3773. Transport of Tetradecanoyl Carnitine, Sodium Symport (MAR09961), EC 3.1.1.4
   Na+ [cytosol] + tetradecenoylcarnitine(5) [cytosol] → Na+ [extracellular] + tetradecenoylcarnitine(5) [extracellular] Closed in the default model.

3774. Transport of Tetradecanoyl Carnitine (MAR11280)
   tetradecenoylcarnitine(5) [extracellular] ⇌ tetradecenoylcarnitine(5) [cytosol]

3775. Transport of 12-Hydroperoxyeicosa-5, 8, 10, 14-Tetraenoate, by FATP (MAR09962), EC 3.1.1.4
   12(S)-HPETE [cytosol] + ATP [cytosol] + H2O [cytosol] → 12(S)-HPETE [extracellular] + ADP [cytosol] + H+ [cytosol] + Pi [cytosol]
   Evidence: PMID 9831619, 5555776, 23104810 Closed in the default model.

3776. Transport of 12-Hydroperoxyeicosa-5, 8, 10, 14-Tetraenoate, by Diffusion (MAR11569)
   12(S)-HPETE [extracellular] → 12(S)-HPETE [cytosol]
   Evidence: PMID 17494091, 17164132, 8593700

3777. Transport of 15(S)-HPETE, Active Transport (MAR09963), EC 3.1.1.4
   15(S)-HPETE [cytosol] + ATP [cytosol] + H2O [cytosol] → ADP [cytosol] + H+ [cytosol] + Pi [cytosol] + 15(S)-HPETE [extracellular]
   Evidence: PMID 23104810 Closed in the default model.

3778. Transport of 15(S)-HPETE, Diffusion (MAR11570)
   15(S)-HPETE [extracellular] → 15(S)-HPETE [cytosol]
   Evidence: PMID 17494091, 17164132, 8593700

3779. Transport of 5-Amino-4-Oxopentanoate, Proton Symport (MAR09985), EC 3.1.1.4
   5-aminolevulinate [cytosol] + 2 H+ [cytosol] ⇌ 2 H+ [extracellular] + 5-aminolevulinate [extracellular]
   Evidence: PMID 11752223

3780. 5-Aminolevulinate Transport in via Proton Symport (MAR11307)
   H+ [extracellular] + 5-aminolevulinate [extracellular] → 5-aminolevulinate [cytosol] + H+ [cytosol]
   Evidence: PMID 21749716
   MetaNetX MNXR95061 Closed in the default model.

3781. Transport of 11, 12-EET, FATP (MAR10146)
   11,12-EET [cytosol] + ATP [cytosol] + H2O [cytosol] → ADP [cytosol] + H+ [cytosol] + Pi [cytosol] + 11,12-EET [extracellular]
   Evidence: PMID 23104810 Closed in the default model.

3782. Transport of 11, 12-EET, Diffusion (MAR11574)
   11,12-EET [extracellular] → 11,12-EET [cytosol]
   Evidence: PMID 17494091, 17164132, 8593700

3783. Transport of 14, 15-EET, Active Transport (MAR10147)
   14,15-EET [cytosol] + ATP [cytosol] + H2O [cytosol] → ADP [cytosol] + H+ [cytosol] + Pi [cytosol] + 14,15-EET [extracellular]
   Evidence: PMID 9831619, 5555776, 23104810 Closed in the default model.

3784. Transport of 14, 15-EET, Diffusion (MAR11575)
   14,15-EET [extracellular] → 14,15-EET [cytosol]
   Evidence: PMID 17494091, 17164132, 8593700

3785. Transport of 12S-HHT, FATP (MAR10154)
   12(S)-HHT [cytosol] + ATP [cytosol] + H2O [cytosol] → ADP [cytosol] + H+ [cytosol] + Pi [cytosol] + 12(S)-HHT [extracellular]
   Evidence: PMID 24653705, 9831619, 5555776, 23104810

3786. Transport of 12S-HHT by Diffusion (MAR11576)
   12(S)-HHT [extracellular] → 12(S)-HHT [cytosol]
   Evidence: PMID 17494091, 17164132, 8593700 Closed in the default model.

3787. Transport of 15-Hydroxy- (8Z, 11Z, 13E)-Eicosatrienoate, Active Transport (MAR10165)
   15(S)-HETrE [cytosol] + ATP [cytosol] + H2O [cytosol] → ADP [cytosol] + H+ [cytosol] + Pi [cytosol] + 15(S)-HETrE [extracellular]
   Evidence: PMID 24653705, 9831619, 5555776, 23104810

3788. Transport of 15-Hydroxy- (8Z, 11Z, 13E)-Eicosatrienoate, Active (MAR11578)
   ATP [cytosol] + H2O [cytosol] + 15(S)-HETrE [extracellular] → 15(S)-HETrE [cytosol] + ADP [cytosol] + H+ [cytosol] + Pi [cytosol]
   Genes: SLC27A5 or SLC27A6 or SLC27A1 or SLC27A2 or SLC27A3 or SLC27A4
   Evidence: PMID 16868315, 17901542, 16357361, 17495600 Closed in the default model.

3789. Transport of 15(S)-HEPE, Active Transport (MAR10171)
   15(S)-HEPE [cytosol] + ATP [cytosol] + H2O [cytosol] → ADP [cytosol] + H+ [cytosol] + Pi [cytosol] + 15(S)-HEPE [extracellular]
   Evidence: PMID 24653705, 9831619, 5555776, 23104810